# Cardiolipin Biosynthesis CL(13:0/13:0/i-20:0/i-20:0) (SMP0225471, PW227165)

Organism: Homo sapiens
Category: Metabolite Pathway / Metabolic

## Description
Cardiolipin (CL) is an important component of the inner mitochondrial membrane where it constitutes about 20% of the total lipid composition. It is essential for the optimal function of numerous enzymes that are involved in mitochondrial energy metabolism (Wikipedia). Cardiolipin biosynthesis occurs mainly in the mitochondria, but there also exists an alternative synthesis route for CDP-diacylglycerol that takes place in the endoplasmic reticulum. This second route may supplement this pathway. All membrane-localized enzymes are coloured dark green in the image. First, dihydroxyacetone phosphate (or glycerone phosphate) from glycolysis is used by the cytosolic enzyme glycerol-3-phosphate dehydrogenase [NAD(+)] to synthesize sn-glycerol 3-phosphate. Second, the mitochondrial outer membrane enzyme glycerol-3-phosphate acyltransferase esterifies an acyl-group to the sn-1 position of sn-glycerol 3-phosphate to form 1-acyl-sn-glycerol 3-phosphate (lysophosphatidic acid or LPA). Third, the enzyme 1-acyl-sn-glycerol-3-phosphate acyltransferase converts LPA into phosphatidic acid (PA or 1,2-diacyl-sn-glycerol 3-phosphate) by esterifying an acyl-group to the sn-2 position of the glycerol backbone. PA is then transferred to the inner mitochondrial membrane to continue cardiolipin synthesis. Fourth, magnesium-dependent phosphatidate cytidylyltransferase catalyzes the conversion of PA into CDP-diacylglycerol. Fifth, CDP-diacylglycerol--glycerol-3-phosphate 3-phosphatidyltransferase synthesizes phosphatidylglycerophosphate (PGP). Sixth, phosphatidylglycerophosphatase and protein-tyrosine phosphatase dephosphorylates PGP to form phosphatidylglycerol (PG). Last, cardiolipin synthase catalyzes the synthesis of cardiolipin by transferring a phosphatidyl group from a second CDP-diacylglycerol to PG. It requires a divalent metal cation cofactor.

## Reactions among these elements
1. Dihydroxyacetone phosphate + NADH => Glycerol 3-phosphate + NAD; catalysed by Glycerol-3-phosphate dehydrogenase [NAD(+)], cytoplasmic (GPD1)

## Proteins
Glycerol-3-phosphate dehydrogenase [NAD(+)], cytoplasmic (GPD1, P21695); 1-Acyl-sn-glycerol-3-phosphate acyltransferase epsilon (AGPAT5, Q9NUQ2); Phosphatidate cytidylyltransferase 2 (CDS2, O95674); CDP-diacylglycerol--glycerol-3-phosphate 3-phosphatidyltransferase, mitochondrial (PGS1, Q32NB8); Phosphatidylglycerophosphatase and protein-tyrosine phosphatase 1 (PTPMT1, Q8WUK0); Cardiolipin synthase (CRLS1, Q9UJA2); Glycerol-3-phosphate acyltransferase

## Genes in the diagram
GPAM

## Metabolites
CDP-DG(i-20:0/i-20:0); Coenzyme A; Cytidine monophosphate; Cytidine triphosphate; Dihydroxyacetone phosphate; Glycerol 3-phosphate; Hydrogen Ion; NAD; NADH; PG(16:0/16:0); Phosphate; Pyrophosphate; Tridecanoyl-CoA; Water

## References
PMID 16678169, PMID 21173190, PMID 22409430, PMID 18238778, PMID 16460752, PMID 24549054, PMID 7772607, PMID 14702039, PMID 17974005